One subsystem of 1348662.3 (emmamglass/PATHGENN), a genome-scale metabolic model of Corynebacterium argentoratense DSM 44202: 36 reactions and 39 genes.
The model file names no subsystems; reactions are grouped by the subsystem or pathway that their identifiers have in BiGG, VMH, KEGG or MetaCyc, so a group may be only a fragment of its pathway.
Gene identifiers with a prefix, such as caz:CARG_08940, appear to be sequence matches in KEGG and can belong to other species.

- Orotidylic acid + PPi + H+ ⇌ Orotate + PRPP in the cytosol. OPRT (EC 2.4.2.10), encoded by caz:CARG_08940.
- Uracil + PRPP → PPi + H+ + UMP in the cytosol. UMP diphosphorylase (EC 2.4.2.9), encoded by caz:CARG_05240 or caz:CARG_07790.
- ATP + H+ + UMP ⇌ ADP + UDP in the cytosol. Ump Kinase (EC 2.7.4.14, 2.7.4.22, 2.7.4.4), encoded by ccn:H924_06580 or caz:CARG_06020.
- H2O + UMP → Phosphate + Uridine in the cytosol. Rxnqt-4150 (EC 3.1.3.5), encoded by fpla:A4U99_16375 or bana:BARAN1_0251.
- Cytidine + H2O + H+ ⇌ Uridine + NH3 in the cytosol. Cytidine Deaminase (EC 3.5.4.5), encoded by dau:Daud_2046.
- Chinone + S-Dihydroorotate ⇌ Quinol + Orotate in the cytosol. (S)-dihydroorotate:quinone oxidoreductase (EC 1.3.5.2), encoded by caz:CARG_04890.
- H+ + Orotidylic acid → CO2 + UMP in the cytosol. ODCase (EC 4.1.1.23), encoded by caz:CARG_05215.
- H2O + 2 ATP + L-Glutamine + H2CO3 → 2 ADP + Phosphate + L-Glutamate + 2 H+ + Carbamoylphosphate in the cytosol. CARBPSYN-RXN (EC 6.3.5.5), encoded by caz:CARG_05220 or caz:CARG_05225 or haxi:HAALTHF_04080n.
- L-Aspartate + Carbamoylphosphate → Phosphate + H+ + N-Carbamoyl-L-aspartate in the cytosol. ASPCARBTRANS-RXN (EC 2.1.3.2), encoded by caz:CARG_05235.
- N-Carbamoyl-L-aspartate + H+ ⇌ S-Dihydroorotate + H2O in the cytosol. Dihydroorotase (EC 3.5.2.3), encoded by caz:CARG_05230.
- Hydracrylic acid + NADP ⇌ 3-Oxopropanoate + NADPH + H+ in the cytosol. 3-Hydroxypropionate:Nadp+ Oxidoreductase (EC 1.1.1.-, 1.1.1.298), encoded by hahe:ENC22_20940 or afd:Alfi_1752.
- ATP + CMP + H+ ⇌ CDP + ADP in the cytosol. Cytidylate Kinase (EC 2.7.4.14, 2.7.4.25), encoded by ccn:H924_06580.
- CDP + trdrd ⇌ H2O + dCDP + trdox in the cytosol. 2'-Deoxycytidine diphosphate:oxidized-thioredoxin 2'-oxidoreductase (EC 1.17.4.1), encoded by jpo:G7058_09485 or caz:CARG_08185 or caz:CARG_08200.
- dCMP + ATP + H+ ⇌ dCDP + ADP in the cytosol. Cytidylate Kinase (EC 2.7.4.14, 2.7.4.25), encoded by ccn:H924_06580.
- ATP + dCDP ⇌ ADP + dCTP in the cytosol. Dcdp Phosphotransferase (EC 2.7.4.6), encoded by caz:CARG_07540.
- dCTP + H2O + H+ ⇌ NH3 + dUTP in the cytosol. Dctp Deaminase (EC 3.5.4.13), encoded by caz:CARG_09060.
- dUTP + H2O → dUMP + PPi + 2 H+ in the cytosol. Dutp Pyrophosphatase (EC 3.6.1.19, 3.6.1.23), encoded by caz:CARG_01575 or caz:CARG_05555 or gct:GC56T3_0826 or caz:CARG_03340 or caz:CARG_02560.
- ATP + H+ + dUMP ⇌ dUDP + ADP in the cytosol. ATP:dUMP phosphotransferase (EC 2.7.4.4, 2.7.4.9), encoded by caz:CARG_01815.
- UDP + trdrd ⇌ H2O + dUDP + trdox in the cytosol. 2'-Deoxyuridine 5'-diphosphate:oxidized-thioredoxin (EC 1.17.4.1), encoded by jpo:G7058_09485 or caz:CARG_08185 or caz:CARG_08200.
- ATP + dUDP ⇌ ADP + dUTP in the cytosol. Dudp Phosphotransferase (EC 2.7.4.6), encoded by caz:CARG_07540.
- trdox + NADPH + H+ ⇌ trdrd + NADP in the cytosol. Thioredoxin Reductase (Nadph) (EC 1.6.4.5, 1.8.1.9), encoded by gru:GCWB2_03680 or tmar:MARIT_0467 or psim:KR76_26690 or mrh:MycrhN_4150 or msal:DSM43276_02439 or caz:CARG_09655.
- 5-10-Methylenetetrahydrofolate + dUMP → dTMP + Dihydrofolate in the cytosol. 5,10-Methylenetetrahydrofolate:dUMP C-methyltransferase (EC 2.1.1.45), encoded by caz:CARG_02720.
- dTMP + ATP + H+ ⇌ dTDP + ADP in the cytosol. Thymidylate Kinase (EC 2.7.4.12, 2.7.4.13, 2.7.4.9), encoded by caz:CARG_01815.
- ATP + dTDP ⇌ ADP + TTP in the cytosol. Dtdp Phosphotransferase (EC 2.7.4.6), encoded by caz:CARG_07540.
- H2O + dTMP → Thymidine + Phosphate in the cytosol. 5'-nucleotidase (dTMP) (EC 3.1.3.35, 3.1.3.5), encoded by fpla:A4U99_16375 or bana:BARAN1_0251.
- 5-10-Methylenetetrahydrofolate + dUMP + FADH2 ⇌ FAD + Tetrahydrofolate + dTMP in the cytosol. 5,10-Methylenetetrahydrofolate,Nadph:Dump C-Methyltransferase (EC 2.1.1.148), encoded by caz:CARG_05805.
- H2O + dUMP → Phosphate + Deoxyuridine in the cytosol. 5'-Nucleotidase (Dump) (EC 3.1.3.5), encoded by fpla:A4U99_16375 or bana:BARAN1_0251.
- Deoxyuridine + Phosphate ⇌ Uracil + deoxyribose-1-phosphate in the cytosol. deoxyuridine:orthophosphate 2-deoxy-D-ribosyltransferase (EC 2.4.2.1, 2.4.2.23, 2.4.2.3), encoded by caz:CARG_07780.
- Deoxycytidine + H2O + H+ ⇌ NH3 + Deoxyuridine in the cytosol. Deoxycytidine aminohydrolase (EC 3.5.4.14, 3.5.4.5), encoded by dau:Daud_2046.
- ATP + CDP ⇌ ADP + CTP in the cytosol. ATP:CDP phosphotransferase (EC 2.7.4.6), encoded by caz:CARG_07540.
- CTP + H2O + H+ ⇌ NH3 + UTP in the cytosol. CTP aminohydrolase (EC 3.5.4.13), encoded by caz:CARG_09060.
- ATP + UDP ⇌ ADP + UTP in the cytosol. ATP:UDP phosphotransferase (EC 2.7.4.6), encoded by caz:CARG_07540.
- H2O + dCMP → Phosphate + Deoxycytidine in the cytosol. 5'-Nucleotidase (Dcmp) (EC 3.1.3.-, 3.1.3.5), encoded by fpla:A4U99_16375 or bana:BARAN1_0251.
- H2O + CMP → Phosphate + Cytidine in the cytosol. Cytidine-5'-Monophosphate Phosphohydrolase (EC 3.1.3.5, 3.1.3.91), encoded by fpla:A4U99_16375 or bana:BARAN1_0251.
- UppppU + H2O → UTP + H+ + UMP in the cytosol. P1,P4-Bis(5'-Uridyl)-Tetraphosphate Uridylohydrolase (EC 3.6.1.17), encoded by tne:Tneu_1020 or tth:TT_C1859.
- 2'-Deoxy-5-hydroxymethylcytidine-5'-diphosphate + ATP ⇌ 2'-Deoxy-5-hydroxymethylcytidine-5'-triphosphate + ADP in the cytosol. Atp:2'-Deoxy-5-Hydroxymethylcytidine-5'-Diphosphate Phosphotransferase (EC 2.7.4.6), encoded by caz:CARG_07540.

Genes: gru:GCWB2_03680, tmar:MARIT_0467, psim:KR76_26690, mrh:MycrhN_4150, msal:DSM43276_02439, caz:CARG_09655, caz:CARG_05240, caz:CARG_07790, caz:CARG_01575, caz:CARG_05555, gct:GC56T3_0826, caz:CARG_03340, caz:CARG_02560, caz:CARG_07780, caz:CARG_08940, caz:CARG_05215, caz:CARG_09060, dau:Daud_2046, caz:CARG_05220, caz:CARG_05225, haxi:HAALTHF_04080n, caz:CARG_01815, hahe:ENC22_20940, afd:Alfi_1752, ccn:H924_06580, caz:CARG_06020, caz:CARG_02720, caz:CARG_05230, caz:CARG_04890, fpla:A4U99_16375, bana:BARAN1_0251, caz:CARG_05805, tne:Tneu_1020, tth:TT_C1859, jpo:G7058_09485, caz:CARG_08185, caz:CARG_08200, caz:CARG_07540, caz:CARG_05235

Subsystem: Pyrimidine metabolism